iYL1228 (lolmomarchal/BMI_206_project): Purine and Pyrimidine Biosynthesis
Organism: Klebsiella pneumoniae subsp. pneumoniae MGH 78578
24 reactions and 22 genes.

- 5-amino-1-(5-phospho-D-ribosyl)imidazole-4-carboxylate <-> 5-phosphoribosyl-5-carboxyaminoimidazole in the cytoplasm. phosphoribosylaminoimidazole carboxylase (mutase rxn), encoded by KPN_00478.
- L-Aspartate + Carbamoyl phosphate -> N-Carbamoyl-L-aspartate + H+ + Phosphate in the cytoplasm. aspartate carbamoyltransferase, encoded by KPN_04657 and KPN_04656.
- (S)-Dihydroorotate + H2O <-> N-Carbamoyl-L-aspartate + H+ in the cytoplasm. dihydroorotase, encoded by KPN_01074.
- ATP + L-Glutamine + H2O + UTP -> ADP + CTP + L-Glutamate + 2 H+ + Phosphate in the cytoplasm. CTP synthase (glutamine), encoded by KPN_03124.
- (S)-Dihydroorotate + Ubiquinone-8 -> Orotate + Ubiquinol-8 in the cytoplasm. dihydoorotic acid dehydrogenase (quinone8), encoded by KPN_00974.
- Orotidine 5'-phosphate + Diphosphate <-> Orotate + 5-Phospho-alpha-D-ribose 1-diphosphate in the cytoplasm. orotate phosphoribosyltransferase, encoded by KPN_03983.
- L-Glutamine + H2O + 5-Phospho-alpha-D-ribose 1-diphosphate -> L-Glutamate + Diphosphate + 5-Phospho-beta-D-ribosylamine in the cytoplasm. glutamine phosphoribosyldiphosphate amidotransferase, encoded by KPN_02702.
- ATP + Glycine + 5-Phospho-beta-D-ribosylamine <-> ADP + N1-(5-Phospho-D-ribosyl)glycinamide + H+ + Phosphate in the cytoplasm. phosphoribosylglycinamide synthase, encoded by KPN_04387.
- 10-Formyltetrahydrofolate + N1-(5-Phospho-D-ribosyl)glycinamide <-> N2-Formyl-N1-(5-phospho-D-ribosyl)glycinamide + H+ + 5,6,7,8-Tetrahydrofolate in the cytoplasm. phosphoribosylglycinamide formyltransferase, encoded by KPN_02825.
- ATP + N2-Formyl-N1-(5-phospho-D-ribosyl)glycinamide + L-Glutamine + H2O -> ADP + 2-(Formamido)-N1-(5-phospho-D-ribosyl)acetamidine + L-Glutamate + H+ + Phosphate in the cytoplasm. phosphoribosylformylglycinamidine synthase, encoded by KPN_02882.
- ATP + 2-(Formamido)-N1-(5-phospho-D-ribosyl)acetamidine -> ADP + 5-amino-1-(5-phospho-D-ribosyl)imidazole + 2 H+ + Phosphate in the cytoplasm. phosphoribosylaminoimidazole synthase, encoded by KPN_02824.
- 5-amino-1-(5-phospho-D-ribosyl)imidazole + ATP + Bicarbonate -> 5-phosphoribosyl-5-carboxyaminoimidazole + ADP + H+ + Phosphate in the cytoplasm. phosphoribosylaminoimidazole carboxylase, encoded by KPN_00477.
- 10-Formyltetrahydrofolate + 5-Amino-1-(5-Phospho-D-ribosyl)imidazole-4-carboxamide <-> 5-Formamido-1-(5-phospho-D-ribosyl)imidazole-4-carboxamide + 5,6,7,8-Tetrahydrofolate in the cytoplasm. phosphoribosylaminoimidazolecarboxamide formyltransferase, encoded by KPN_04388.
- H2O + IMP <-> 5-Formamido-1-(5-phospho-D-ribosyl)imidazole-4-carboxamide in the cytoplasm. IMP cyclohydrolase, encoded by KPN_04388.
- ATP + Formate + N1-(5-Phospho-D-ribosyl)glycinamide -> ADP + N2-Formyl-N1-(5-phospho-D-ribosyl)glycinamide + H+ + Phosphate in the cytoplasm. GAR transformylase-T, encoded by KPN_02364.
- (S)-Dihydroorotate + Menaquinone 8 -> Menaquinol 8 + Orotate in the cytoplasm. dihydroorotic acid (menaquinone-8), encoded by KPN_00974.
- H+ + Orotidine 5'-phosphate -> CO2 + UMP in the cytoplasm. orotidine-5'-phosphate decarboxylase, encoded by KPN_01277.
- 5-amino-1-(5-phospho-D-ribosyl)imidazole-4-carboxylate + L-Aspartate + ATP <-> (S)-2-[5-Amino-1-(5-phospho-D-ribosyl)imidazole-4-carboxamido]succinate + ADP + H+ + Phosphate in the cytoplasm. phosphoribosylaminoimidazolesuccinocarboxamide synthase, encoded by KPN_02810.
- (S)-2-[5-Amino-1-(5-phospho-D-ribosyl)imidazole-4-carboxamido]succinate <-> 5-Amino-1-(5-Phospho-D-ribosyl)imidazole-4-carboxamide + Fumarate in the cytoplasm. adenylosuccinate lyase, encoded by KPN_01139.
- N6-(1,2-Dicarboxyethyl)-AMP <-> AMP + Fumarate in the cytoplasm. adenylsuccinate lyase, encoded by KPN_01139.
- L-Aspartate + GTP + IMP -> N6-(1,2-Dicarboxyethyl)-AMP + GDP + 2 H+ + Phosphate in the cytoplasm. adenylosuccinate synthase, encoded by KPN_04576.
- GMP + 2 H+ + Nicotinamide adenine dinucleotide phosphate - reduced -> IMP + Nicotinamide adenine dinucleotide phosphate + Ammonium in the cytoplasm. GMP reductase, encoded by KPN_00107.
- H2O + IMP + Nicotinamide adenine dinucleotide -> H+ + Nicotinamide adenine dinucleotide - reduced + Xanthosine 5'-phosphate in the cytoplasm. IMP dehydrogenase, encoded by KPN_02834.
- ATP + L-Glutamine + H2O + Xanthosine 5'-phosphate -> AMP + L-Glutamate + GMP + 2 H+ + Diphosphate in the cytoplasm. GMP synthase, encoded by KPN_02833.